Methionine and cysteine metabolism in Escherichia coli P0302293 8
Subsystem of AGORA2 Escherichia coli P0302293 8, a genome-scale metabolic model of Escherichia coli P0302293 8, version 2.01. It holds 20 reactions and 22 genes.

- 5 Methyltetrahydropteroyltri L glutamate + S-Adenosyl-L-homocysteine + proton <-> S-Adenosyl-L-methionine + Tetrahydropteroyltri L glutamate in the cytosol. Methyltransferase (EC 2.1.1.-), encoded by ECP03022938_RS03205. MetaNetX MNXR29256.
- S-Adenosyl-L-homocysteine + Water <-> Adenine + S-Ribosyl-L-homocysteine in the cytosol. S-adenosylhomocysteine nucleosidase reversible (EC 3.2.2.9), encoded by ECP03022938_RS22010 and ECP03022938_RS22010. MetaNetX MNXR579.
- S-Ribosyl-L-homocysteine -> 4,5-dihydroxy-2,3-pentanedione + L-homocysteine in the cytosol. S-ribosylhomocysteine cleavage enzyme (EC 4.4.1.21), encoded by ECP03022938_RS09175. MetaNetX MNXR4623.
- L-homocysteine + L-serine -> L-cystathionine + Water in the cytosol. Cystathionine Beta-Synthase (EC 4.2.1.22), encoded by 1116077.3.2916_5.peg or 1116077.3.2922_5.peg. Rhea 10115; KEGG R01290; MetaNetX MNXR97019.
- L-cystathionine + Water -> L-homocysteine + Ammonium + Pyruvate in the cytosol. cystathionine b-lyase (EC 4.4.1.8), encoded by 1116077.3.3583_18.peg. MetaNetX MNXR93712.
- 5-Methyltetrahydrofolate + L-homocysteine -> proton + L-methionine + 5,6,7,8-Tetrahydrofolate in the cytosol. Methionine Synthase (EC 2.1.1.13), encoded by 1116077.3.4662.peg. Rhea 11175; KEGG R00946; MetaNetX MNXR101481.
- ATP + Water + L-methionine -> S-Adenosyl-L-methionine + hydrogenphosphate + Diphosphate in the cytosol. Methionine Adenosyltransferase (EC 2.5.1.6), encoded by ECP03022938_RS07920. Rhea 21083; KEGG R00177; MetaNetX MNXR101407.
- L-Methionine Sulfoxide + Reduced thioredoxin <-> Water + L-methionine + Oxidized thioredoxin in the cytosol. L-methionine-S-oxide reductase, reversible (EC 1.8.4.13, 1.8.4.14), encoded by ECP03022938_RS01260. MetaNetX MNXR83306.
- O-Acetyl-L-serine + Reduced thioredoxin + thiosulfate(2-) <-> Acetate + L-cysteine + proton + Sulfite + Oxidized thioredoxin in the cytosol. cysteine synthase (Thiosulfate) (EC 2.5.1.47), encoded by ECP03022938_RS10400. MetaNetX MNXR82091.
- L-cysteine + Water -> Hydrogen sulfide + Ammonium + Pyruvate in the cytosol. Cysteine Desulfhydrase (EC 4.4.1.1), encoded by ECP03022938_RS07380. MetaNetX MNXR82085.
- O-Acetyl-L-serine + Hydrogen sulfide -> Acetate + L-cysteine + proton in the cytosol. cysteine synthase (EC 2.5.1.47), encoded by 1116077.3.2916_5.peg or 1116077.3.2922_5.peg. MetaNetX MNXR30965.
- O-Acetyl-L-homoserine + L-cysteine -> Acetate + L-cystathionine + proton in the cytosol. O-Acetyl-L-homoserine succinate-lyase (adding cysteine) (EC 2.5.1.48), encoded by 1116077.3.4589.peg. MetaNetX MNXR79604.
- L-cysteine + O-Succinyl-L-homoserine <-> L-cystathionine + proton + Succinate in the cytosol. O-succinylhomoserine lyase reversible (EC 4.2.99.9), encoded by ECP03022938_RS02640. MetaNetX MNXR15065.
- Water + O-Succinyl-L-homoserine <-> 2-Oxobutanoate + proton + Ammonium + Succinate in the cytosol. O-succinylhomoserine lyase (elimination), reversible (EC 4.2.99.9), encoded by ECP03022938_RS02640. MetaNetX MNXR84197.
- 5 Methyltetrahydropteroyltri L glutamate + L-homocysteine -> L-methionine + Tetrahydropteroyltri L glutamate in the cytosol. 5 methyltetrahydropteroyltriglutamate homocysteine S methyltransferase (EC 2.1.1.14), encoded by 1116077.3.4471_18.peg. MetaNetX MNXR7613.
- L-homoserine + Succinyl-CoA -> Coenzyme A + O-Succinyl-L-homoserine in the cytosol. homoserine O-succinyltransferase (EC 2.3.1.46), encoded by 1116077.3.4656.peg. MetaNetX MNXR3051.
- Phosphoadenosine phosphosulfate + Reduced thioredoxin -> 2 proton + adenosine 3,5-bismonophosphate(4-) + Sulfite + Oxidized thioredoxin in the cytosol. RE3009C, encoded by ECP03022938_RS08770 and unknown gene. MetaNetX MNXR83571.
- Acetyl-CoA + L-serine -> O-Acetyl-L-serine + Coenzyme A in the cytosol. Serine acetyltransferase (EC 2.3.1.30), encoded by 1116077.3.4245_1.peg or 1116077.3.633_4.peg. MetaNetX MNXR4808.
- 2-keto-4-methylthiobutyrate + L-glutamate -> 2-Oxoglutarate + L-methionine in the cytosol. 2-keto-4-methylthiobutyrate transamination (EC 2.6.1.5, 2.6.1.57), encoded by ECP03022938_RS19820. KEGG R07396; MetaNetX MNXR95923.
- L-serine -> Ammonium + Pyruvate in the cytosol. L-Serine Ammonia-Lyase Ec:4.3.1.17, encoded by (ECP03022938_RS06815 or ECP03022938_RS08640 or ECP03022938_RS13645) and (ECP03022938_RS06815 or ECP03022938_RS13645 or ECP03022938_RS08640). MetaNetX MNXR84190.

Genes: ECP03022938_RS03205, ECP03022938_RS22010, ECP03022938_RS07380, 1116077.3.2916_5.peg, 1116077.3.2922_5.peg, ECP03022938_RS10400, 1116077.3.3583_18.peg, 1116077.3.4656.peg, ECP03022938_RS07920, 1116077.3.4589.peg, 1116077.3.4662.peg, ECP03022938_RS01260, 1116077.3.4471_18.peg, ECP03022938_RS08770, ECP03022938_RS09175, 1116077.3.4245_1.peg, 1116077.3.633_4.peg, ECP03022938_RS02640, ECP03022938_RS19820, ECP03022938_RS06815, ECP03022938_RS08640, ECP03022938_RS13645